ecModel_batch (SysBioChalmers/EnzymeConstrained_humanModels): Transport reactions (part 7 of 15)
Organism: Homo sapiens
3362 reactions and 349 genes.

- isoleucine [cytosol] + leucine [extracellular] + Na+ [extracellular] => isoleucine [extracellular] + leucine [cytosol] + Na+ [cytosol]. HMR_5736, encoded by SLC7A6.
- isoleucine [extracellular] + lysine [cytosol] + Na+ [extracellular] => isoleucine [cytosol] + lysine [extracellular] + Na+ [cytosol]. HMR_5902, encoded by SLC7A6.
- isoleucine [cytosol] + methionine [extracellular] + Na+ [extracellular] => isoleucine [extracellular] + methionine [cytosol] + Na+ [cytosol]. HMR_5661, encoded by SLC7A6 or SLC7A5.
- arginine [cytosol] + isoleucine [extracellular] + Na+ [extracellular] => arginine [extracellular] + isoleucine [cytosol] + Na+ [cytosol]. HMR_5903, encoded by SLC7A6.
- isoleucine [cytosol] + Na+ [extracellular] + tryptophan [extracellular] => isoleucine [extracellular] + Na+ [cytosol] + tryptophan [cytosol]. HMR_5676, encoded by SLC7A6 or SLC7A5.
- isoleucine [extracellular] + Na+ [extracellular] + ornithine [cytosol] => isoleucine [cytosol] + Na+ [cytosol] + ornithine [extracellular]. HMR_5904, encoded by SLC7A6.
- isoleucine [cytosol] + Na+ [extracellular] + phenylalanine [extracellular] => isoleucine [extracellular] + Na+ [cytosol] + phenylalanine [cytosol]. HMR_5691, encoded by SLC7A6.
- histidine [cytosol] + isoleucine [extracellular] + Na+ [extracellular] => histidine [extracellular] + isoleucine [cytosol] + Na+ [cytosol]. HMR_5905, encoded by SLC7A6.
- isoleucine [cytosol] + Na+ [extracellular] + tyrosine [extracellular] => isoleucine [extracellular] + Na+ [cytosol] + tyrosine [cytosol]. HMR_5706, encoded by SLC7A6.
- citrulline [cytosol] + isoleucine [extracellular] + Na+ [extracellular] => citrulline [extracellular] + isoleucine [cytosol] + Na+ [cytosol]. HMR_5906, encoded by SLC7A6.
- isoleucine [cytosol] + Na+ [extracellular] + proline [extracellular] => isoleucine [extracellular] + Na+ [cytosol] + proline [cytosol]. HMR_5751, encoded by SLC7A6.
- isoleucine [extracellular] => isoleucine [cytosol]. (reversible), encoded by SLC7A2 or SLC7A5 or SLC36A1 or SLC7A1 or SLC43A1 or SLC7A7 or SLC43A2.
- isoleucine [cytosol] + Na+ [extracellular] + valine [extracellular] => isoleucine [extracellular] + Na+ [cytosol] + valine [cytosol]. HMR_5781, encoded by SLC7A6.
- isoleucine [extracellular] + serine [cytosol] => isoleucine [cytosol] + serine [extracellular]. (reversible), encoded by SLC7A5.
- isoleucine [cytosol] + Na+ [extracellular] + threonine [extracellular] => isoleucine [extracellular] + Na+ [cytosol] + threonine [cytosol]. HMR_5796, encoded by SLC7A6.
- isoleucine [extracellular] + methionine [cytosol] => isoleucine [cytosol] + methionine [extracellular]. (reversible), encoded by SLC7A5.
- glycine [extracellular] + isoleucine [cytosol] => glycine [cytosol] + isoleucine [extracellular]. (reversible), encoded by SLC7A5.
- isoleucine [extracellular] + tryptophan [cytosol] => isoleucine [cytosol] + tryptophan [extracellular]. (reversible), encoded by SLC7A5 or ABCA1.
- alanine [extracellular] + isoleucine [cytosol] => alanine [cytosol] + isoleucine [extracellular]. (reversible), encoded by SLC7A5.
- isoleucine [extracellular] + phenylalanine [cytosol] => isoleucine [cytosol] + phenylalanine [extracellular]. (reversible), encoded by SLC7A5 or ABCA1.
- glutamine [extracellular] + isoleucine [cytosol] => glutamine [cytosol] + isoleucine [extracellular]. (reversible), encoded by SLC7A5.
- isoleucine [extracellular] + tyrosine [cytosol] => isoleucine [cytosol] + tyrosine [extracellular]. (reversible), encoded by SLC7A5.
- cysteine [extracellular] + isoleucine [cytosol] => cysteine [cytosol] + isoleucine [extracellular]. (reversible), encoded by SLC7A5.
- isoleucine [extracellular] + leucine [cytosol] => isoleucine [cytosol] + leucine [extracellular]. (reversible), encoded by SLC7A5.
- asparagine [extracellular] + isoleucine [cytosol] => asparagine [cytosol] + isoleucine [extracellular]. (reversible), encoded by SLC7A5.
- isoleucine [extracellular] + proline [cytosol] => isoleucine [cytosol] + proline [extracellular]. (reversible), encoded by SLC7A5.
- homoserine [extracellular] + isoleucine [cytosol] => homoserine [cytosol] + isoleucine [extracellular]. (reversible), encoded by SLC7A5.
- alanine [extracellular] + homoserine [cytosol] => alanine [cytosol] + homoserine [extracellular]. (reversible), encoded by SLC7A5.
- homoserine [extracellular] + tryptophan [cytosol] => homoserine [cytosol] + tryptophan [extracellular]. (reversible), encoded by SLC7A5 or ABCA1.
- glutamine [extracellular] + homoserine [cytosol] => glutamine [cytosol] + homoserine [extracellular]. (reversible), encoded by SLC7A5.
- homoserine [extracellular] + phenylalanine [cytosol] => homoserine [cytosol] + phenylalanine [extracellular]. (reversible), encoded by SLC7A5 or ABCA1.
- cysteine [extracellular] + homoserine [cytosol] => cysteine [cytosol] + homoserine [extracellular]. (reversible), encoded by SLC7A5.
- homoserine [extracellular] + tyrosine [cytosol] => homoserine [cytosol] + tyrosine [extracellular]. (reversible), encoded by SLC7A5.
- asparagine [extracellular] + homoserine [cytosol] => asparagine [cytosol] + homoserine [extracellular]. (reversible), encoded by SLC7A5.
- homoserine [extracellular] + leucine [cytosol] => homoserine [cytosol] + leucine [extracellular]. (reversible), encoded by SLC7A5.
- leucine [extracellular] + lysine [cytosol] + Na+ [extracellular] => leucine [cytosol] + lysine [extracellular] + Na+ [cytosol]. HMR_5872, encoded by SLC7A6.
- leucine [cytosol] + Na+ [extracellular] + phenylalanine [extracellular] => leucine [extracellular] + Na+ [cytosol] + phenylalanine [cytosol]. HMR_5685, encoded by SLC7A6.
- arginine [cytosol] + leucine [extracellular] + Na+ [extracellular] => arginine [extracellular] + leucine [cytosol] + Na+ [cytosol]. HMR_5873, encoded by SLC7A6 or SLC7A7 or SLC3A2.
- leucine [cytosol] + Na+ [extracellular] + tyrosine [extracellular] => leucine [extracellular] + Na+ [cytosol] + tyrosine [cytosol]. HMR_5700, encoded by SLC7A6.
- leucine [extracellular] + Na+ [extracellular] + ornithine [cytosol] => leucine [cytosol] + Na+ [cytosol] + ornithine [extracellular]. HMR_5874, encoded by SLC7A6.
- leucine [cytosol] + Na+ [extracellular] + proline [extracellular] => leucine [extracellular] + Na+ [cytosol] + proline [cytosol]. HMR_5746, encoded by SLC7A6.
- histidine [cytosol] + leucine [extracellular] + Na+ [extracellular] => histidine [extracellular] + leucine [cytosol] + Na+ [cytosol]. HMR_5875, encoded by SLC7A6.
- leucine [cytosol] + Na+ [extracellular] + valine [extracellular] => leucine [extracellular] + Na+ [cytosol] + valine [cytosol]. HMR_5776, encoded by SLC7A6.
- citrulline [cytosol] + leucine [extracellular] + Na+ [extracellular] => citrulline [extracellular] + leucine [cytosol] + Na+ [cytosol]. HMR_5876, encoded by SLC7A6.
- leucine [cytosol] + Na+ [extracellular] + threonine [extracellular] => leucine [extracellular] + Na+ [cytosol] + threonine [cytosol]. HMR_5791, encoded by SLC7A6.
- arginine [cytosol] + H+ [extracellular] + leucine [extracellular] => arginine [extracellular] + H+ [cytosol] + leucine [cytosol]. Transport of Leucine by Y+Lat1 Or Y+Lat2 with Symporter of H, encoded by (SLC7A6 and SLC3A2) or (SLC7A7 and SLC3A2).
- L-dopa [extracellular] + leucine [cytosol] => L-dopa [cytosol] + leucine [extracellular]. Transport of 3, 4-Dihydroxy-L-Phenylalanine by Lat1 in Association with 4F2Hc, Across the Apical Surface of the Membranes, encoded by SLC7A5 and SLC3A2.
- leucine [extracellular] => leucine [cytosol]. (reversible), encoded by SLC7A2 or SLC7A5 or SLC36A1 or SLC7A1 or SLC43A1 or SLC7A7 or SLC43A2.
- leucine [cytosol] + kynurenine [extracellular] => kynurenine [cytosol] + leucine [extracellular]. Transport of L-Kynurenine (EC 5.1.3.1), encoded by SLC43A1.
- kynurenine [cytosol] => kynurenine [extracellular]. Transport of L-Kynurenine (reversible), encoded by SLC43A1 or SLC43A2.
- kynurenine [extracellular] => kynurenine [cytosol]. Transport of L-Kynurenine, encoded by SLC43A1 or SLC43A2.
- kynurenine [cytosol] + leucine [extracellular] => leucine [cytosol] + kynurenine [extracellular]. Transport of L-Kynurenine (reversible) (EC 5.1.3.1), encoded by SLC43A1.
- glycine [extracellular] + leucine [cytosol] => glycine [cytosol] + leucine [extracellular]. (reversible), encoded by SLC7A5.
- leucine [extracellular] + serine [cytosol] => leucine [cytosol] + serine [extracellular]. (reversible), encoded by SLC7A5.
- alanine [extracellular] + leucine [cytosol] => alanine [cytosol] + leucine [extracellular]. (reversible), encoded by SLC7A5.
- leucine [extracellular] + methionine [cytosol] => leucine [cytosol] + methionine [extracellular]. (reversible), encoded by SLC7A5 and SLC3A2.
- glutamine [extracellular] + leucine [cytosol] => glutamine [cytosol] + leucine [extracellular]. (reversible), encoded by SLC7A5.
- leucine [extracellular] + tryptophan [cytosol] => leucine [cytosol] + tryptophan [extracellular]. (reversible), encoded by SLC7A5.
- asparagine [extracellular] + leucine [cytosol] => asparagine [cytosol] + leucine [extracellular]. (reversible), encoded by SLC7A5.
- leucine [extracellular] + phenylalanine [cytosol] => leucine [cytosol] + phenylalanine [extracellular]. (reversible), encoded by SLC7A5 or ABCA1.
- 2 leucine [cytosol] + 8.8146e-07 prot_P28838 [extracellular] => H2O [cytosol] + Leucylleucine [cytosol]. Hydrolysis of Leucylleucine (reversible) (No1), encoded by LAP3.
- H2O [cytosol] + Leucylleucine [cytosol] + 8.8146e-07 prot_P28838 [extracellular] => 2 leucine [cytosol]. Hydrolysis of Leucylleucine (No1), encoded by LAP3.
- Na+ [extracellular] + phenylalanine [extracellular] + serine [cytosol] => Na+ [cytosol] + phenylalanine [cytosol] + serine [extracellular]. HMR_5680, encoded by SLC7A6.
- phenylalanine [cytosol] + tyrosine [extracellular] => phenylalanine [extracellular] + tyrosine [cytosol]. HMR_5533, encoded by SLC7A5 or ABCA1.
- methionine [cytosol] + Na+ [extracellular] + phenylalanine [extracellular] => methionine [extracellular] + Na+ [cytosol] + phenylalanine [cytosol]. HMR_5681, encoded by SLC7A6.
- methionine [extracellular] + Na+ [extracellular] + proline [cytosol] => methionine [cytosol] + Na+ [cytosol] + proline [extracellular]. HMR_5656, encoded by SLC7A6 or SLC7A5.
- methionine [cytosol] + Na+ [extracellular] + serine [extracellular] => methionine [extracellular] + Na+ [cytosol] + serine [cytosol]. HMR_5635, encoded by SLC7A6 or SLC7A5.
- methionine [extracellular] + Na+ [extracellular] + valine [cytosol] => methionine [cytosol] + Na+ [cytosol] + valine [extracellular]. HMR_5658, encoded by SLC7A6 or SLC7A5.
- methionine [cytosol] + Na+ [extracellular] + tryptophan [extracellular] => methionine [extracellular] + Na+ [cytosol] + tryptophan [cytosol]. HMR_5666, encoded by SLC7A6 or SLC7A5.
- methionine [extracellular] + Na+ [extracellular] + threonine [cytosol] => methionine [cytosol] + Na+ [cytosol] + threonine [extracellular]. HMR_5659, encoded by SLC7A6 or SLC7A5.
- methionine [cytosol] + Na+ [extracellular] + tyrosine [extracellular] => methionine [extracellular] + Na+ [cytosol] + tyrosine [cytosol]. HMR_5696, encoded by SLC7A6.
- lysine [cytosol] + methionine [extracellular] + Na+ [extracellular] => lysine [extracellular] + methionine [cytosol] + Na+ [cytosol]. HMR_5847, encoded by SLC7A6.
- lysine [extracellular] => lysine [cytosol]. HMR_5071, encoded by SLC7A2 or SLC7A1.
- lysine [cytosol] + ornithine [extracellular] => lysine [extracellular] + ornithine [cytosol]. HMR_5579, encoded by SLC7A6 or SLC7A5.
- lysine [extracellular] + Na+ [extracellular] => lysine [cytosol] + Na+ [cytosol]. HMR_8917, encoded by SLC22A5 or SLC6A14.
- lysine [cytosol] + Na+ [extracellular] + serine [extracellular] => lysine [extracellular] + Na+ [cytosol] + serine [cytosol]. HMR_5842, encoded by SLC7A6 or SLC7A7.
- lysine [extracellular] + ornithine [cytosol] => lysine [cytosol] + ornithine [extracellular]. (reversible), encoded by SLC7A6 or SLC7A5.
- lysine [cytosol] + Na+ [extracellular] + tryptophan [extracellular] => lysine [extracellular] + Na+ [cytosol] + tryptophan [cytosol]. HMR_5852, encoded by SLC7A6.
- tryptophan [cytosol] => tryptophan [extracellular]. HMR_5080, encoded by SLC7A2 or SLC7A5 or SLC36A1 or SLC7A1 or SLC43A1 or SLC7A7 or SLC43A2.
- proline [cytosol] + tryptophan [extracellular] => proline [extracellular] + tryptophan [cytosol]. HMR_5527, encoded by SLC7A5 or ABCA1.
- phenylalanine [cytosol] + proline [extracellular] => phenylalanine [extracellular] + proline [cytosol]. HMR_5536, encoded by SLC7A5 or ABCA1.
- Na+ [extracellular] + phenylalanine [extracellular] + tryptophan [cytosol] => Na+ [cytosol] + phenylalanine [cytosol] + tryptophan [extracellular]. HMR_5682, encoded by SLC7A6.
- phenylalanine [cytosol] + valine [extracellular] => phenylalanine [extracellular] + valine [cytosol]. HMR_5538, encoded by SLC7A5 or ABCA1.
- Na+ [extracellular] + phenylalanine [extracellular] + tyrosine [cytosol] => Na+ [cytosol] + phenylalanine [cytosol] + tyrosine [extracellular]. HMR_5683, encoded by SLC7A6.
- phenylalanine [cytosol] + threonine [extracellular] => phenylalanine [extracellular] + threonine [cytosol]. HMR_5539, encoded by SLC7A5 or ABCA1.
- Na+ [extracellular] + phenylalanine [extracellular] + proline [cytosol] => Na+ [cytosol] + phenylalanine [cytosol] + proline [extracellular]. HMR_5686, encoded by SLC7A6.
- Na+ [extracellular] + phenylalanine [cytosol] + serine [extracellular] => Na+ [cytosol] + phenylalanine [extracellular] + serine [cytosol]. HMR_5637, encoded by SLC7A6 or SLC7A5.
- Na+ [extracellular] + phenylalanine [extracellular] + valine [cytosol] => Na+ [cytosol] + phenylalanine [cytosol] + valine [extracellular]. HMR_5688, encoded by SLC7A6.
- Na+ [extracellular] + phenylalanine [cytosol] + tryptophan [extracellular] => Na+ [cytosol] + phenylalanine [extracellular] + tryptophan [cytosol]. HMR_5667, encoded by SLC7A6 or SLC7A5.
- Na+ [extracellular] + phenylalanine [extracellular] + threonine [cytosol] => Na+ [cytosol] + phenylalanine [cytosol] + threonine [extracellular]. HMR_5689, encoded by SLC7A6.
- Na+ [extracellular] + phenylalanine [cytosol] + tyrosine [extracellular] => Na+ [cytosol] + phenylalanine [extracellular] + tyrosine [cytosol]. HMR_5698, encoded by SLC7A6.
- lysine [cytosol] + Na+ [extracellular] + phenylalanine [extracellular] => lysine [extracellular] + Na+ [cytosol] + phenylalanine [cytosol]. HMR_5857, encoded by SLC7A6.
- Na+ [extracellular] + phenylalanine [cytosol] + proline [extracellular] => Na+ [cytosol] + phenylalanine [extracellular] + proline [cytosol]. HMR_5743, encoded by SLC7A6.
- arginine [cytosol] + Na+ [extracellular] + phenylalanine [extracellular] => arginine [extracellular] + Na+ [cytosol] + phenylalanine [cytosol]. HMR_5858, encoded by SLC7A6.
- Na+ [extracellular] + phenylalanine [cytosol] + valine [extracellular] => Na+ [cytosol] + phenylalanine [extracellular] + valine [cytosol]. HMR_5773, encoded by SLC7A6.
- Na+ [extracellular] + ornithine [cytosol] + phenylalanine [extracellular] => Na+ [cytosol] + ornithine [extracellular] + phenylalanine [cytosol]. HMR_5859, encoded by SLC7A6.
- ornithine [extracellular] => ornithine [cytosol]. HMR_5094, encoded by SLC7A2 or SLC7A1.
- Na+ [extracellular] + ornithine [cytosol] + serine [extracellular] => Na+ [cytosol] + ornithine [extracellular] + serine [cytosol]. HMR_5844, encoded by SLC7A6.
- serine [cytosol] + valine [extracellular] => serine [extracellular] + valine [cytosol]. HMR_5508, encoded by SLC7A5.
- Na+ [extracellular] + serine [extracellular] + tryptophan [cytosol] => Na+ [cytosol] + serine [cytosol] + tryptophan [extracellular]. HMR_5636, encoded by SLC7A6 or SLC7A5.
- serine [cytosol] + threonine [extracellular] => serine [extracellular] + threonine [cytosol]. HMR_5509, encoded by SLC7A5.
- Na+ [extracellular] + serine [extracellular] + tyrosine [cytosol] => Na+ [cytosol] + serine [cytosol] + tyrosine [extracellular]. HMR_5638, encoded by SLC7A6 or SLC7A5.
- Na+ [extracellular] + serine [cytosol] + tryptophan [extracellular] => Na+ [cytosol] + serine [extracellular] + tryptophan [cytosol]. HMR_5665, encoded by SLC7A6 or SLC7A5.
- Na+ [extracellular] + proline [cytosol] + serine [extracellular] => Na+ [cytosol] + proline [extracellular] + serine [cytosol]. HMR_5641, encoded by SLC7A6 or SLC7A5.
- Na+ [extracellular] + proline [extracellular] + serine [cytosol] => Na+ [cytosol] + proline [cytosol] + serine [extracellular]. HMR_5740, encoded by SLC7A6.
- proline [cytosol] + tyrosine [extracellular] => proline [extracellular] + tyrosine [cytosol]. HMR_5544, encoded by SLC7A5.
- methionine [cytosol] + Na+ [extracellular] + proline [extracellular] => methionine [extracellular] + Na+ [cytosol] + proline [cytosol]. HMR_5741, encoded by SLC7A6.
- arginine [cytosol] + methionine [extracellular] + Na+ [extracellular] => arginine [extracellular] + methionine [cytosol] + Na+ [cytosol]. HMR_5848, encoded by SLC7A6.
- methionine [cytosol] + Na+ [extracellular] + valine [extracellular] => methionine [extracellular] + Na+ [cytosol] + valine [cytosol]. HMR_5771, encoded by SLC7A6.
- methionine [extracellular] + Na+ [extracellular] + ornithine [cytosol] => methionine [cytosol] + Na+ [cytosol] + ornithine [extracellular]. HMR_5849, encoded by SLC7A6.
- methionine [cytosol] + Na+ [extracellular] + threonine [extracellular] => methionine [extracellular] + Na+ [cytosol] + threonine [cytosol]. HMR_5786, encoded by SLC7A6.
- citrulline [cytosol] + methionine [extracellular] + Na+ [extracellular] => citrulline [extracellular] + methionine [cytosol] + Na+ [cytosol]. HMR_5851, encoded by SLC7A6.
- arginine [cytosol] + H+ [extracellular] + methionine [extracellular] => arginine [extracellular] + H+ [cytosol] + methionine [cytosol]. Transport of Methionine by Y+Lat1 Or Y+Lat2 with Symporter of H, encoded by (SLC7A6 and SLC3A2) or (SLC7A7 and SLC3A2).
- methionine [extracellular] + serine [cytosol] => methionine [cytosol] + serine [extracellular]. (reversible), encoded by SLC7A5.
- Na+ [extracellular] + serine [extracellular] + valine [cytosol] => Na+ [cytosol] + serine [cytosol] + valine [extracellular]. HMR_5643, encoded by SLC7A6 or SLC7A5.
- Na+ [extracellular] + serine [cytosol] + tyrosine [extracellular] => Na+ [cytosol] + serine [extracellular] + tyrosine [cytosol]. HMR_5695, encoded by SLC7A6.
- Na+ [extracellular] + serine [extracellular] + threonine [cytosol] => Na+ [cytosol] + serine [cytosol] + threonine [extracellular]. HMR_5644, encoded by SLC7A6 or SLC1A5 or SLC1A4.
- Na+ [extracellular] + serine [cytosol] + valine [extracellular] => Na+ [cytosol] + serine [extracellular] + valine [cytosol]. HMR_5770, encoded by SLC7A6.
- citrulline [cytosol] + Na+ [extracellular] + serine [extracellular] => citrulline [extracellular] + Na+ [cytosol] + serine [cytosol]. HMR_5846, encoded by SLC7A6.
- Na+ [extracellular] + serine [cytosol] + threonine [extracellular] => Na+ [cytosol] + serine [extracellular] + threonine [cytosol]. HMR_5785, encoded by SLC7A6 or SLC1A5 or SLC1A4.
- H+ [extracellular] + serine [extracellular] => H+ [cytosol] + serine [cytosol]. HMR_6374, encoded by SLC36A1 or SLC36A4.
- phenylalanine [extracellular] + serine [cytosol] => phenylalanine [cytosol] + serine [extracellular]. (reversible), encoded by SLC7A5.
- Na+ [extracellular] + phenylalanine [cytosol] + threonine [extracellular] => Na+ [cytosol] + phenylalanine [extracellular] + threonine [cytosol]. HMR_5788, encoded by SLC7A6.
- citrulline [cytosol] + Na+ [extracellular] + phenylalanine [extracellular] => citrulline [extracellular] + Na+ [cytosol] + phenylalanine [cytosol]. HMR_5861, encoded by SLC7A6.
- glycine [extracellular] + phenylalanine [cytosol] => glycine [cytosol] + phenylalanine [extracellular]. (reversible), encoded by SLC7A5.
- arginine [cytosol] + H+ [extracellular] + phenylalanine [extracellular] => arginine [extracellular] + H+ [cytosol] + phenylalanine [cytosol]. Transport of Phenylalanine by Y+Lat1 Or Y+Lat2 with Symport of H, encoded by (SLC7A6 and SLC3A2) or (SLC7A7 and SLC3A2).
- glutamine [extracellular] + phenylalanine [cytosol] => glutamine [cytosol] + phenylalanine [extracellular]. (reversible), encoded by SLC7A5.
- phenylalanine [extracellular] => phenylalanine [cytosol]. (reversible), encoded by SLC7A2 or SLC7A5 or SLC36A1 or SLC7A1 or SLC43A1 or SLC7A7 or SLC43A2.
- methionine [extracellular] + phenylalanine [cytosol] => methionine [cytosol] + phenylalanine [extracellular]. (reversible), encoded by SLC7A5.
- phenylalanine [extracellular] + tryptophan [cytosol] => phenylalanine [cytosol] + tryptophan [extracellular]. (reversible), encoded by SLC7A5.
- cysteine [extracellular] + phenylalanine [cytosol] => cysteine [cytosol] + phenylalanine [extracellular]. (reversible), encoded by SLC7A5 or ABCA1.
- phenylalanine [extracellular] + tyrosine [cytosol] => phenylalanine [cytosol] + tyrosine [extracellular]. (reversible), encoded by SLC7A5 or ABCA1.
- tryptophan [cytosol] + tyrosine [extracellular] => tryptophan [extracellular] + tyrosine [cytosol]. HMR_5524, encoded by SLC7A5.
- threonine [cytosol] + tryptophan [extracellular] => threonine [extracellular] + tryptophan [cytosol]. HMR_5530, encoded by SLC7A5 or ABCA1.
- threonine [extracellular] => threonine [cytosol]. HMR_5091, encoded by SLC7A2 or SLC7A5 or SLC36A1 or SLC7A1 or SLC43A1 or SLC7A7 or SLC43A2.
- threonine [cytosol] + tyrosine [extracellular] => threonine [extracellular] + tyrosine [cytosol]. HMR_5547, encoded by SLC7A5.
- Na+ [extracellular] + threonine [extracellular] => Na+ [cytosol] + threonine [cytosol]. HMR_5326, encoded by SLC6A15 or SLC38A1 or SLC38A2 or SLC6A14.
- threonine [cytosol] + valine [extracellular] => threonine [extracellular] + valine [cytosol]. HMR_5572, encoded by SLC7A5.
- proline [cytosol] + threonine [extracellular] => proline [extracellular] + threonine [cytosol]. HMR_5565, encoded by SLC7A5.
- Na+ [extracellular] + proline [extracellular] + tryptophan [cytosol] => Na+ [cytosol] + proline [cytosol] + tryptophan [extracellular]. HMR_5742, encoded by SLC7A6.
- proline [cytosol] + valine [extracellular] => proline [extracellular] + valine [cytosol]. HMR_5564, encoded by SLC7A5.
- Na+ [extracellular] + proline [extracellular] + tyrosine [cytosol] => Na+ [cytosol] + proline [cytosol] + tyrosine [extracellular]. HMR_5744, encoded by SLC7A6.
- Na+ [extracellular] + proline [cytosol] + tryptophan [extracellular] => Na+ [cytosol] + proline [extracellular] + tryptophan [cytosol]. HMR_5671, encoded by SLC7A6 or SLC7A5.
- Na+ [extracellular] + proline [extracellular] + valine [cytosol] => Na+ [cytosol] + proline [cytosol] + valine [extracellular]. HMR_5748, encoded by SLC7A6.
- Na+ [extracellular] + proline [cytosol] + tyrosine [extracellular] => Na+ [cytosol] + proline [extracellular] + tyrosine [cytosol]. HMR_5701, encoded by SLC7A6.
- Na+ [extracellular] + proline [extracellular] + threonine [cytosol] => Na+ [cytosol] + proline [cytosol] + threonine [extracellular]. HMR_5749, encoded by SLC7A6.
- Na+ [extracellular] + proline [cytosol] + valine [extracellular] => Na+ [cytosol] + proline [extracellular] + valine [cytosol]. HMR_5777, encoded by SLC7A6.
- lysine [cytosol] + Na+ [extracellular] + proline [extracellular] => lysine [extracellular] + Na+ [cytosol] + proline [cytosol]. HMR_5877, encoded by SLC7A6.
- Na+ [extracellular] + proline [cytosol] + threonine [extracellular] => Na+ [cytosol] + proline [extracellular] + threonine [cytosol]. HMR_5792, encoded by SLC7A6.
- arginine [cytosol] + Na+ [extracellular] + proline [extracellular] => arginine [extracellular] + Na+ [cytosol] + proline [cytosol]. HMR_5878, encoded by SLC7A6.
- aspartate [extracellular] + Na+ [extracellular] + proline [cytosol] => aspartate [cytosol] + Na+ [cytosol] + proline [extracellular]. Aspartate Intake by System Asct-1 Transporter, encoded by SLC1A4.
- Na+ [extracellular] + ornithine [cytosol] + proline [extracellular] => Na+ [cytosol] + ornithine [extracellular] + proline [cytosol]. HMR_5879, encoded by SLC7A6.
- glutamate [extracellular] + Na+ [extracellular] + proline [cytosol] => glutamate [cytosol] + Na+ [cytosol] + proline [extracellular]. Glutamate Intake by System Asct-1 Transporter, encoded by SLC1A4.
- cystine [extracellular] + glutamate [cytosol] => cystine [cytosol] + glutamate [extracellular]. HMR_4931, encoded by SLC7A11 and SLC3A2.
- glutamate [extracellular] + H+ [extracellular] + K+ [cytosol] + 3 Na+ [extracellular] => glutamate [cytosol] + H+ [cytosol] + K+ [extracellular] + 3 Na+ [cytosol]. HMR_4932, encoded by SLC1A3 or SLC1A1.
- glutamate [cytosol] + H+ [cytosol] => glutamate [mitochondria] + H+ [mitochondria]. HMR_5122, encoded by SLC25A22.
- glutamate [extracellular] + Na+ [extracellular] => glutamate [cytosol] + Na+ [cytosol]. HMR_5330, encoded by SLC1A3 or SLC1A1 or SLC25A20.
- histidine [cytosol] + Na+ [extracellular] + proline [extracellular] => histidine [extracellular] + Na+ [cytosol] + proline [cytosol]. HMR_5880, encoded by SLC7A6.
- glycine [extracellular] + proline [cytosol] => glycine [cytosol] + proline [extracellular]. (reversible), encoded by SLC7A5.
- citrulline [cytosol] + Na+ [extracellular] + proline [extracellular] => citrulline [extracellular] + Na+ [cytosol] + proline [cytosol]. HMR_5881, encoded by SLC7A6.
- alanine [extracellular] + proline [cytosol] => alanine [cytosol] + proline [extracellular]. (reversible), encoded by SLC7A5.
- H+ [extracellular] + proline [extracellular] => H+ [cytosol] + proline [cytosol]. HMR_6373, encoded by SLC36A1 or SLC36A4.
- glutamine [extracellular] + proline [cytosol] => glutamine [cytosol] + proline [extracellular]. (reversible), encoded by SLC7A5.
- proline [extracellular] + serine [cytosol] => proline [cytosol] + serine [extracellular]. (reversible), encoded by SLC7A5.
- methionine [extracellular] + proline [cytosol] => methionine [cytosol] + proline [extracellular]. (reversible), encoded by SLC7A5.
- proline [extracellular] + tryptophan [cytosol] => proline [cytosol] + tryptophan [extracellular]. (reversible), encoded by SLC7A5 or ABCA1.
- phenylalanine [extracellular] + proline [cytosol] => phenylalanine [cytosol] + proline [extracellular]. (reversible), encoded by SLC7A5 or ABCA1.
- proline [extracellular] + tyrosine [cytosol] => proline [cytosol] + tyrosine [extracellular]. (reversible), encoded by SLC7A5.
- cysteine [extracellular] + proline [cytosol] => cysteine [cytosol] + proline [extracellular]. (reversible), encoded by SLC7A5.
- proline [extracellular] + valine [cytosol] => proline [cytosol] + valine [extracellular]. (reversible), encoded by SLC7A5.
- leucine [extracellular] + proline [cytosol] => leucine [cytosol] + proline [extracellular]. (reversible), encoded by SLC7A5.
- proline [extracellular] + threonine [cytosol] => proline [cytosol] + threonine [extracellular]. (reversible), encoded by SLC7A5.
- asparagine [extracellular] + proline [cytosol] => asparagine [cytosol] + proline [extracellular]. (reversible), encoded by SLC7A5.
- homoserine [extracellular] + proline [cytosol] => homoserine [cytosol] + proline [extracellular]. (reversible), encoded by SLC7A5.
- H+ [cytosol] + proline [cytosol] => H+ [lysosome] + proline [lysosome]. Transport of L-Proline   via Proton Symport, Reversible, Lysosomal (reversible) (EC 1.14.11.2), encoded by SLC36A1.
- proline [lysosome] => proline [cytosol]. HMR_5059, encoded by SLC36A1.
- H+ [lysosome] + proline [lysosome] => H+ [cytosol] + proline [cytosol]. Transport of L-Proline   via Proton Symport, Reversible, Lysosomal (EC 1.14.11.2), encoded by SLC36A1.
- Na+ [extracellular] + threonine [extracellular] + tryptophan [cytosol] => Na+ [cytosol] + threonine [cytosol] + tryptophan [extracellular]. HMR_5787, encoded by SLC7A6.
- Na+ [extracellular] + threonine [cytosol] + tryptophan [extracellular] => Na+ [cytosol] + threonine [extracellular] + tryptophan [cytosol]. HMR_5674, encoded by SLC7A6 or SLC7A5.
- Na+ [extracellular] + threonine [extracellular] + tyrosine [cytosol] => Na+ [cytosol] + threonine [cytosol] + tyrosine [extracellular]. HMR_5789, encoded by SLC7A6.
- Na+ [extracellular] + threonine [cytosol] + tyrosine [extracellular] => Na+ [cytosol] + threonine [extracellular] + tyrosine [cytosol]. HMR_5704, encoded by SLC7A6.
- Na+ [extracellular] + threonine [extracellular] + valine [cytosol] => Na+ [cytosol] + threonine [cytosol] + valine [extracellular]. HMR_5794, encoded by SLC7A6.
- Na+ [extracellular] + threonine [cytosol] + valine [extracellular] => Na+ [cytosol] + threonine [extracellular] + valine [cytosol]. HMR_5779, encoded by SLC7A6.
- lysine [cytosol] + Na+ [extracellular] + threonine [extracellular] => lysine [extracellular] + Na+ [cytosol] + threonine [cytosol]. HMR_5892, encoded by SLC7A6.
- glycine [extracellular] + threonine [cytosol] => glycine [cytosol] + threonine [extracellular]. (reversible), encoded by SLC7A5 or SLC3A2.
- arginine [cytosol] + Na+ [extracellular] + threonine [extracellular] => arginine [extracellular] + Na+ [cytosol] + threonine [cytosol]. HMR_5893, encoded by SLC7A6.
- alanine [extracellular] + threonine [cytosol] => alanine [cytosol] + threonine [extracellular]. (reversible), encoded by SLC7A5.
- Na+ [extracellular] + ornithine [cytosol] + threonine [extracellular] => Na+ [cytosol] + ornithine [extracellular] + threonine [cytosol]. HMR_5894, encoded by SLC7A6.
- glutamine [extracellular] + threonine [cytosol] => glutamine [cytosol] + threonine [extracellular]. (reversible), encoded by SLC7A5 or SLC3A2.
- histidine [cytosol] + Na+ [extracellular] + threonine [extracellular] => histidine [extracellular] + Na+ [cytosol] + threonine [cytosol]. HMR_5895, encoded by SLC7A6.
- serine [extracellular] + threonine [cytosol] => serine [cytosol] + threonine [extracellular]. (reversible), encoded by SLC7A5.
- citrulline [cytosol] + Na+ [extracellular] + threonine [extracellular] => citrulline [extracellular] + Na+ [cytosol] + threonine [cytosol]. HMR_5896, encoded by SLC7A6.
- methionine [extracellular] + threonine [cytosol] => methionine [cytosol] + threonine [extracellular]. (reversible), encoded by SLC7A5.
- threonine [extracellular] + tryptophan [cytosol] => threonine [cytosol] + tryptophan [extracellular]. (reversible), encoded by SLC7A5 or ABCA1.
- phenylalanine [extracellular] + threonine [cytosol] => phenylalanine [cytosol] + threonine [extracellular]. (reversible), encoded by SLC7A5 or ABCA1.
- threonine [extracellular] + tyrosine [cytosol] => threonine [cytosol] + tyrosine [extracellular]. (reversible), encoded by SLC7A5.
- cysteine [extracellular] + threonine [cytosol] => cysteine [cytosol] + threonine [extracellular]. (reversible), encoded by SLC7A5.
- threonine [extracellular] + valine [cytosol] => threonine [cytosol] + valine [extracellular]. (reversible), encoded by SLC7A5.
- leucine [extracellular] + threonine [cytosol] => leucine [cytosol] + threonine [extracellular]. (reversible), encoded by SLC7A5.
- asparagine [extracellular] + threonine [cytosol] => asparagine [cytosol] + threonine [extracellular]. (reversible), encoded by SLC7A5.
- homoserine [extracellular] + threonine [cytosol] => homoserine [cytosol] + threonine [extracellular]. (reversible), encoded by SLC7A5.
- isoleucine [extracellular] + threonine [cytosol] => isoleucine [cytosol] + threonine [extracellular]. (reversible), encoded by SLC7A5.
- Na+ [extracellular] + valine [extracellular] => Na+ [cytosol] + valine [cytosol]. HMR_5314, encoded by SLC6A15 or SLC6A14.
- valine [cytosol] => valine [extracellular]. HMR_5089, encoded by SLC7A2 or SLC7A5 or SLC36A1 or SLC7A1 or SLC43A1 or SLC7A7 or SLC43A2.
- tryptophan [cytosol] + valine [extracellular] => tryptophan [extracellular] + valine [cytosol]. HMR_5529, encoded by SLC7A5 or ABCA1.
- Na+ [extracellular] + tryptophan [extracellular] + tyrosine [cytosol] => Na+ [cytosol] + tryptophan [cytosol] + tyrosine [extracellular]. HMR_5668, encoded by SLC7A6 or SLC7A5.
- Na+ [extracellular] + tryptophan [cytosol] + tyrosine [extracellular] => Na+ [cytosol] + tryptophan [extracellular] + tyrosine [cytosol]. HMR_5697, encoded by SLC7A6.
- Na+ [extracellular] + tryptophan [extracellular] + valine [cytosol] => Na+ [cytosol] + tryptophan [cytosol] + valine [extracellular]. HMR_5673, encoded by SLC7A6 or SLC7A5.
- Na+ [extracellular] + tryptophan [cytosol] + valine [extracellular] => Na+ [cytosol] + tryptophan [extracellular] + valine [cytosol]. HMR_5772, encoded by SLC7A6.
- arginine [cytosol] + Na+ [extracellular] + tryptophan [extracellular] => arginine [extracellular] + Na+ [cytosol] + tryptophan [cytosol]. HMR_5853, encoded by SLC7A6.
- tryptophan [cytosol] + 3-hydroxy-L-kynurenine [extracellular] => 3-hydroxy-L-kynurenine [cytosol] + tryptophan [extracellular]. Transport of 3-Hydroxy-L-Kynurenine, encoded by SLC7A5.
- 3-hydroxy-L-kynurenine [cytosol] + tryptophan [extracellular] => tryptophan [cytosol] + 3-hydroxy-L-kynurenine [extracellular]. Transport of 3-Hydroxy-L-Kynurenine (reversible), encoded by SLC7A5.
- glycine [extracellular] + tryptophan [cytosol] => glycine [cytosol] + tryptophan [extracellular]. (reversible), encoded by SLC7A5.
- Na+ [extracellular] + ornithine [cytosol] + tryptophan [extracellular] => Na+ [cytosol] + ornithine [extracellular] + tryptophan [cytosol]. HMR_5854, encoded by SLC7A6.
- serine [extracellular] + tryptophan [cytosol] => serine [cytosol] + tryptophan [extracellular]. (reversible), encoded by SLC7A5.
- citrulline [cytosol] + Na+ [extracellular] + tryptophan [extracellular] => citrulline [extracellular] + Na+ [cytosol] + tryptophan [cytosol]. HMR_5856, encoded by SLC7A6.
- methionine [extracellular] + tryptophan [cytosol] => methionine [cytosol] + tryptophan [extracellular]. (reversible), encoded by SLC7A5.
- tryptophan [extracellular] => tryptophan [cytosol]. (reversible), encoded by SLC7A2 or SLC7A5 or SLC36A1 or SLC7A1 or SLC43A1 or SLC7A7 or SLC43A2.
- tryptophan [extracellular] + tyrosine [cytosol] => tryptophan [cytosol] + tyrosine [extracellular]. (reversible), encoded by SLC7A5.
- Na+ [extracellular] + tyrosine [extracellular] + valine [cytosol] => Na+ [cytosol] + tyrosine [cytosol] + valine [extracellular]. HMR_5703, encoded by SLC7A6.
- tyrosine [cytosol] => tyrosine [extracellular]. HMR_5074, encoded by SLC7A2 or SLC7A5 or SLC36A1 or SLC7A1 or SLC43A1 or SLC7A7 or SLC43A2.
- lysine [cytosol] + Na+ [extracellular] + tyrosine [extracellular] => lysine [extracellular] + Na+ [cytosol] + tyrosine [cytosol]. HMR_5862, encoded by SLC7A6.
- tyrosine [cytosol] + valine [extracellular] => tyrosine [extracellular] + valine [cytosol]. HMR_5546, encoded by SLC7A5.
- arginine [cytosol] + Na+ [extracellular] + tyrosine [extracellular] => arginine [extracellular] + Na+ [cytosol] + tyrosine [cytosol]. HMR_5863, encoded by SLC7A6.
- Na+ [extracellular] + tyrosine [cytosol] + valine [extracellular] => Na+ [cytosol] + tyrosine [extracellular] + valine [cytosol]. HMR_5774, encoded by SLC7A6.
- Na+ [extracellular] + ornithine [cytosol] + tyrosine [extracellular] => Na+ [cytosol] + ornithine [extracellular] + tyrosine [cytosol]. HMR_5864, encoded by SLC7A6.
- glycine [extracellular] + tyrosine [cytosol] => glycine [cytosol] + tyrosine [extracellular]. (reversible), encoded by SLC7A5.
- histidine [cytosol] + Na+ [extracellular] + tyrosine [extracellular] => histidine [extracellular] + Na+ [cytosol] + tyrosine [cytosol]. HMR_5865, encoded by SLC7A6.
- alanine [extracellular] + tyrosine [cytosol] => alanine [cytosol] + tyrosine [extracellular]. (reversible), encoded by SLC7A5.
- citrulline [cytosol] + Na+ [extracellular] + tyrosine [extracellular] => citrulline [extracellular] + Na+ [cytosol] + tyrosine [cytosol]. HMR_5866, encoded by SLC7A6.
- glutamine [extracellular] + tyrosine [cytosol] => glutamine [cytosol] + tyrosine [extracellular]. (reversible), encoded by SLC7A5.
- tyrosine [extracellular] => tyrosine [cytosol]. (reversible), encoded by SLC7A2 or SLC7A5 or SLC36A1 or SLC7A1 or SLC43A1 or SLC7A7 or SLC43A2.